Exchange/demand reaction in Homo sapiens
Subsystem of enterocyte_VMH_v2 (Anna-cell/mimeco), a genome-scale metabolic model of Homo sapiens. It holds 55 reactions.
The model file names no subsystems; reactions are grouped by the subsystem or pathway that their identifiers have in BiGG, VMH, KEGG or MetaCyc, so a group may be only a fragment of its pathway.

Boundary reactions, extracellular space, enters the system: 5-Methyltetrahydrofolate; Adenosine; Choline; Cholate; Chloride; L-Carnitine; L-cysteine; Cytidine; 2-deoxyadenosine; Deoxycytidine; Deoxyguanosine; Deoxyinosine; Deoxyuridine; Folate; D-Fructose; D-Galactose; D-Glucosamine; D-glucose; Glycine; Glycerol; Guanosine; L-histidine; Inosine; Maltose; D-Mannose; Sodium; O2; octadecanoate (n-C18:0); L-phenylalanine; Protoheme; Pyridoxamine; Pyridoxal; Pyridoxine; D-ribose; Riboflavin; Thiamin; tetradecanoate (n-C14:0); Uridine; xylitol; Fe2+.
Boundary reactions, extracellular space, both ways: L-alanine; L-asparagine; cholesterol; Coenzyme A; Dephospho-CoA; L-glutamine; glycogen, structure 4 (glycogenin-1,6-{2[1,4-Glc], [1,4-Glc]}); glycogen, structure 5 (glycogenin-2[1,4-Glc]); proton; L-leucine; Diphosphate; L-serine; starch, structure 2 (1,6-{2[1,4-Glc], [1,4-Glc]}); L-threonine.
Boundary reactions, extracellular space, leaves the system: Nitric oxide.